De Novo Triacylglycerol Biosynthesis TG(18:1(11Z)/15:0/22:1(13Z)) (SMP0154716)

Organism: Bos taurus
Category: Metabolite Pathway / Metabolic
Propagated by homology from SMP0021684

Reactions among these elements:
1. Dihydroxyacetone phosphate + NADH => Glycerol 3-phosphate + NAD; enzyme: Glycerol-3-phosphate dehydrogenase [NAD(+)], cytoplasmic (GPD1)
2. cis-Vaccenoyl-CoA + Glycerol 3-phosphate => Coenzyme A + LysoPA(18:1(11Z)/0:0); enzyme: Glycerol-3-phosphate acyltransferase (GNPAT), glycerol-3-phosphate acyltransferase
3. LysoPA(18:1(11Z)/0:0) + Pentadecanoyl-CoA => Coenzyme A + PA(18:1(11Z)/15:0); enzyme: 1-Acyl-sn-glycerol-3-phosphate acyltransferase
4. PA(18:1(11Z)/15:0) + Water => DG(18:1(11Z)/15:0/0:0) + Phosphate; enzyme: Phosphatidate phosphatase
5. DG(18:1(11Z)/15:0/0:0) + Erucoyl-CoA => TG(18:1(11Z)/15:0/22:1(13Z)) + Coenzyme A; enzyme: Diacylglycerol O-acyltransferase

Proteins:
Glycerol-3-phosphate dehydrogenase [NAD(+)], cytoplasmic (GPD1, Q5EA88)

Metabolites:
cis-Vaccenoyl-CoA; Coenzyme A; DG(18:1(11Z)/15:0/0:0); Dihydroxyacetone phosphate; Erucoyl-CoA; Glycerol 3-phosphate; Hydrogen Ion; LysoPA(18:1(11Z)/0:0); NAD; NADH; PA(18:1(11Z)/15:0); Pentadecanoyl-CoA; Phosphate; TG(18:1(11Z)/15:0/22:1(13Z)); Water

Description:
A triglyceride (TG, triacylglycerol, TAG, or triacylglyceride) is an ester derived from glycerol and three fatty acids. Triglycerides are the main constituents of body fat in humans and other animals, as well as vegetable fat. They are also present in the blood to enable the bidirectional transference of adipose fat and blood glucose from the liver, and are a major component of human skin oils. (Wikipedia) De novo biosynthesis of triglycerides is also known as the phosphatidic acid pathway, and it is mainly associated with the liver and adipose tissue. All membrane-localized enzymes are coloured dark green in the image. First, dihydroxyacetone phosphate (or glycerone phosphate) from glycolysis is used by the cytosolic enzyme glycerol-3-phosphate dehydrogenase [NAD(+)] to synthesize sn-glycerol 3-phosphate. Second, the mitochondrial outer membrane enzyme glycerol-3-phosphate acyltransferase esterifies an acyl-group to the sn-1 position of sn-glycerol 3-phosphate to form 1-acyl-sn-glycerol 3-phosphate (lysophosphatidic acid or LPA). The next three steps are localized to the endoplasmic reticulum membrane. The enzyme 1-acyl-sn-glycerol-3-phosphate acyltransferase converts LPA into phosphatidic acid (1,2-diacyl-sn-glycerol 3-phosphate) by esterifying an acyl-group to the sn-2 position of the glycerol backbone. Next, magnesium-dependent phosphatidate phosphatase catalyzes the conversion of phosphatidic acid into diacylglycerol. Last, the enzyme diacylglycerol O-acyltransferase synthesizes triacylglycerol from diacylglycerol and a fatty acyl-CoA.

References:
PMID 16305752, PMID 16276094, PMID 11860120, PMID 19393038, PMID 11827942, PMID 12077321